One subsystem of AGORA2 Prevotella oris C735, a genome-scale metabolic model of Prevotella oris C735, version 2.01: 10 reactions and 7 genes.
Reactions are grouped by the subsystem they have in other AGORA2 strains.

- apoprotein + CoA => acyl carrier protein + H+ + adenosine 3,5-bismonophosphate(4-) in the cytoplasm. acyl-carrier protein synthase (EC 2.7.8.7), no gene assigned. MetaNetX MNXR81542.
- 3-methyl-2-oxobutanoate + H2O + 5,10-Methylenetetrahydrofolate => 2-Dehydropantoate + 5,6,7,8-Tetrahydrofolate in the cytoplasm. 3-methyl-2-oxobutanoate hydroxymethyltransferase (EC 2.1.2.11), encoded by HMPREF0665_RS11725. MetaNetX MNXR3626.
- 2-Dehydropantoate + H+ + NADPH <=> NADP+ + (R)-Pantoate in the cytoplasm. 2 dehydropantoate 2 reductase (EC 1.1.1.169), encoded by HMPREF0665_RS10465. MetaNetX MNXR1788.
- beta-alanine + ATP + (R)-Pantoate => AMP + H+ + (R)-Pantothenate + Diphosphate in the cytoplasm. pantothenate synthase (EC 6.3.2.1), encoded by HMPREF0665_RS01830. MetaNetX MNXR4088.
- ATP + (R)-Pantothenate => D-4-Phosphopantothenate + ADP + H+ in the cytoplasm. Pantothenate Kinase (EC 2.7.1.33), encoded by HMPREF0665_RS02565. Rhea 16376; KEGG R03018; MetaNetX MNXR103050.
- D-4-Phosphopantothenate + ATP + L-cysteine => N-((R)-4-Phosphopantothenoyl)-L-cysteine + AMP + H+ + Diphosphate in the cytoplasm. Phosphopantothenate-Cysteine Ligase (EC 6.3.2.-, 6.3.2.5), encoded by HMPREF0665_RS02340. Rhea 25159; KEGG R04230; MetaNetX MNXR103120.
- N-((R)-4-Phosphopantothenoyl)-L-cysteine + H+ => CO2 + Pantetheine 4-phosphate in the cytoplasm. Phosphopantothenoylcysteine Decarboxylase (EC 4.1.1.36), encoded by HMPREF0665_RS02340 and HMPREF0665_RS02340. Rhea 16796; KEGG R03269; MetaNetX MNXR103098.
- ATP + H+ + Pantetheine 4-phosphate => Dephospho-CoA + Diphosphate in the cytoplasm. Phosphopantetheine Adenylyltransferase (Ec 2.7.7.3), encoded by HMPREF0665_RS08120. MetaNetX MNXR4514.
- ATP + Dephospho-CoA => ADP + CoA + H+ in the cytoplasm. Dephospho Coenzyme A Kinase (EC 2.7.1.24), encoded by HMPREF0665_RS00280. Rhea 18248; KEGG R00130; MetaNetX MNXR97762.
- D-4-Phosphopantothenate + CTP + L-cysteine => N-((R)-4-Phosphopantothenoyl)-L-cysteine + CMP + H+ + Diphosphate in the cytoplasm. (R)-4-Phosphopantothenate:L-Cysteine Ligase Ec:6.3.2.5, encoded by HMPREF0665_RS02340. MetaNetX MNXR4400.

Subsystem: CoA synthesis